Burkholderia.gladioli_6_model (LanCong07/maize): genome-scale metabolic model of Burkholderia gladioli
File Burkholderia.gladioli_6_model.json in the GitHub repository LanCong07/maize.

The model has 658 reactions, 550 metabolites and 54 genes. Metabolites by compartment: cytosol 369, extracellular space 114, periplasm 67.
The model file names no subsystems; reactions are grouped by the subsystem or pathway that their identifiers have in BiGG, VMH, KEGG or MetaCyc, so a group may be only a fragment of its pathway.

Subsystems (reactions, genes):
- Reactions with no subsystem: 115, 2
- Transport, Inner Membrane: 54, 8
- Transport, Outer Membrane Porin: 37, 0
- Transport: 37, 1
- Alternate Carbon Metabolism: 33, 10
- Transport, Outer Membrane: 25, 1
- Nucleotide Salvage Pathway: 23, 5
- PHAs Metabolism: 19, 0
- Fatty Acid Metabolism: 18, 2
- Transport, extracellular: 14, 0
- Oxidative Phosphorylation: 14, 4
- Transport, solvent extrusion: 13, 2
- Membrane Lipid Metabolism: 11, 2
- Inorganic Ion Transport and Metabolism: 11, 4
- Pyruvate metabolism: 9, 3
- Purine and Pyrimidine Biosynthesis: 9, 1
- Cofactor and Prosthetic Group Biosynthesis: 9, 0
- ATP-driven transport: 9, 1
- Xenobiotic tolerance: 9, 1
- Citric Acid Cycle: 8, 6
- Aromatic Compounds Degradation, B Ketoadipate pathway: 7, 2
- Cell Envelope Biosynthesis: 6, 0
- Nitrogen metabolism: 6, 2
- Valine, leucine and isoleucine degradation: 6, 1
- Starch and sucrose metabolism: 6, 2
- Butanoate metabolism: 5, 3
- Alternate Carbon and Nitrogen source, Amines and Polyamines Metabolism: 5, 1
- Arginine and proline metabolism: 5, 2
- Valine, leucine, and isoleucine metabolism: 5, 2
- Glycolysis / Gluconeogenesis: 5, 1
- Leucine Fermentation: 5, 1
- Lysine metabolism: 4, 2
- Fatty Acid Degradation: 4, 1
- Nucleotide Metabolism: 4, 0
- Aromatic Compound degradation: 4, 2
- Sterol Biosynthesis: 4, 0
- Folate Metabolism: 4, 1
- Pentose phosphate pathway: 4, 0
- Murein Recycling: 3, 0
- Lipids: 3, 1
- Methionine Metabolism: 3, 1
- Transport of unknown mechanism: 3, 0
- Glycine, serine and threonine metabolism: 3, 1
- Carbohydrates and related molecules: 3, 1
- Exchange and demand reactions: 3, 0
- Glutamate metabolism: 3, 1
- Benzoate degradation: 2, 0
- Alternate Carbon, Ascorbate and Aldarate Metabolism: 2, 0
- Carbohydrate Metabolism: 2, 0
- TCA cycle: 2, 1
- Alanine and Aspartate Metabolism: 2, 1
- Tryptophan metabolism: 2, 2
- Methylglyoxal Metabolism: 2, 2
- Purine metabolism: 2, 0
- Cofactor and Prosthetic Group Metabolism: 2, 0
- Lysine degradation: 2, 1
- Lipid Metabolism: 2, 0
- Glycine and Serine Metabolism: 2, 1
- Anaplerotic Reactions: 2, 1
- Amino Acid Metabolism: 2, 1
- Nucleotides and nucleic acids: 2, 0
- Inorganic polyphosphates metabolism: 2, 0
- PHB byosynthesis: 1, 0
- Glycolysis/Gluconeogensis/Butanoate metabolism: 1, 0
- Amino acid metabolism: Valine, Leucine and Isoleucine biosynthesis: 1, 1
- Murein Biosynthesis: 1, 0
- Alternate Carbon, Butanediol Metabolism: 1, 0
- Cysteine Metabolism: 1, 0
- Amino acids and related molecules: 1, 0
- Urea cycle/amino group metabolism: 1, 0
- ROS Detoxification: 1, 1
- Transport, ABC system: 1, 1
- Methane metabolism: 1, 2
- Iron uptake and metabolism: 1, 0
- Glycolysis: 1, 1
- Membrane Metabolism: 1, 0
- Glycerolipid metabolism: 1, 1
- Other Amino Acid Metabolism: 1, 0
- Terpenoid backbone biosynthesis: 1, 0
- L-alpha-aminoadipic acid (L-AAA) biosynthesis: 1, 0
- Redox Metabolism: 1, 1
- Stickland Reaction: 1, 0
- Glutathione metabolism: 1, 1
- Glyoxylate Metabolism: 1, 0
- Gluconeogenesis: 1, 1
- Purine metabolism (De novo): 1, 0
- Tyrosine, Tryptophan, and Phenylalanine Metabolism: 1, 0
- FUM transport: 1, 0
- MAL transport: 1, 0
- Folate biosynthesis: 1, 0
- Thiamine metabolism: 1, 0
- Pyrimidine metabolism: 1, 0
- PEP-dependent transporter: 1, 0
- Aminosugar metabolism: 1, 0
- Amino sugar and nucleotide sugar metabolism: 1, 0
- UREA CYCLE: 1, 1
- Channel-type facilitator: 1, 0
- Biomass and maintenance functions: 1, 0

Biomass reaction Biomass reaction: 0.000223 10-Formyltetrahydrofolate + 0.513689 L-Alanine + 0.000223 S-Adenosyl-L-methionine + 0.295792 L-Arginine + 0.241055 L-Asparagine + 0.241055 L-Aspartate + 54.1248 ATP + 0.005205 Calcium + 0.005205 Chloride + 0.000576 Coenzyme A + 0.0001 Co2+ + 0.133508 CTP + 0.000709 Copper + 0.09158 L-Cysteine + 0.026166 DATP + 0.027017 DCTP + 0.027017 DGTP + 0.026166 DTTP + 0.000223 Flavin adenine dinucleotide oxidized + 0.006715 Fe2+ + 0.007808 Iron (Fe3+) + 0.26316 L-Glutamine + 0.26316 L-Glutamate + 0.612638 Glycine + 0.215096 GTP + 48.6015 H2O + 0.094738 L-Histidine + 0.290529 L-Isoleucine + 0.195193 Potassium + 0.450531 L-Leucine + 0.343161 L-Lysine + 0.153686 L-Methionine + 0.008675 Magnesium + 0.000223 5,10-Methylenetetrahydrofolate + 0.000691 Manganese + 0.0001 Menaquinol 8 + 0.001831 Nicotinamide adenine dinucleotide + 0.000447 Nicotinamide adenine dinucleotide phosphate + 0.185265 L-Phenylalanine + 0.221055 L-Proline + 0.000223 Pyridoxal 5'-phosphate + 0.000223 Riboflavin C17H20N4O6 + 0.215792 L-Serine + 0.004338 Sulfate + 0.000223 5,6,7,8-Tetrahydrofolate + 0.000223 Thiamine diphosphate + 0.253687 L-Threonine + 0.056843 L-Tryptophan + 0.137896 L-Tyrosine + 0.1 Undecaprenyl-diphospho-N-acetylmuramoyl-(N-acetylglucosamine)-L-ala-D-glu-meso-2,6-diaminopimeloyl-D-ala-D-ala + 0.144104 UTP + 0.423162 L-Valine + 0.000341 Zinc => 53.95 ADP + 53.95 H+ + 53.9457 Phosphate + 0.773903 Diphosphate